A KEGG organism pathway
Organism: Geobacter sp. M21 (Prokaryotes > Bacteria > Thermodesulfobacteriota > Geobacter) (part 1 of 7)
Derived from the reference map by orthology, which does not show that the pathway is active here.

Reaction sequence 1
Step 1: Acetyl-[acyl-carrier protein] + Malonyl-[acyl-carrier protein] <=> Acetoacetyl-[acp]. Acetyl-[acyl-carrier protein] + Malonyl-[acyl-carrier protein] <=> Acetoacetyl-[acp] + CO2 + Acyl-carrier protein (R04355, EC 2.3.1.179). Catalysed by 3-oxoacyl-[acyl-carrier-protein] synthase II: GM21_1158.
Step 2: Acetoacetyl-[acp] <=> (3R)-3-Hydroxybutanoyl-[acyl-carrier protein]. (3R)-3-Hydroxybutanoyl-[acyl-carrier protein] + NADP+ <=> Acetoacetyl-[acp] + NADPH + H+ (R04533, EC 1.1.1.100). Catalysed by 3-oxoacyl-[acyl-carrier protein] reductase: GM21_1156, GM21_2821.
Step 3: (3R)-3-Hydroxybutanoyl-[acyl-carrier protein] <=> But-2-enoyl-[acyl-carrier protein]. (3R)-3-Hydroxybutanoyl-[acyl-carrier protein] <=> But-2-enoyl-[acyl-carrier protein] + H2O (R04428, EC 4.2.1.59). Catalysed by 3-hydroxyacyl-[acyl-carrier-protein] dehydratase: GM21_3418.
Step 4: But-2-enoyl-[acyl-carrier protein] <=> Butyryl-[acp]. Butyryl-[acp] + NAD+ <=> But-2-enoyl-[acyl-carrier protein] + NADH + H+ (R04429, EC 1.3.1.9). Catalysed by enoyl-[acyl-carrier protein] reductase I: GM21_1396. Alternatively: Butyryl-[acp] + NADP+ <=> But-2-enoyl-[acyl-carrier protein] + NADPH + H+ (R04430, EC 1.3.1.10). Catalysed by enoyl-[acyl-carrier protein] reductase I: GM21_1396.
Step 5: Butyryl-[acp] + Malonyl-[acyl-carrier protein] <=> 3-Oxohexanoyl-[acp]. Butyryl-[acp] + Malonyl-[acyl-carrier protein] <=> 3-Oxohexanoyl-[acp] + CO2 + Acyl-carrier protein (R04952, EC 2.3.1.179). Catalysed by 3-oxoacyl-[acyl-carrier-protein] synthase II: GM21_1158.
Step 6: 3-Oxohexanoyl-[acp] <=> (3R)-3-Hydroxyhexanoyl-[acyl-carrier protein]. (3R)-3-Hydroxyhexanoyl-[acyl-carrier protein] + NADP+ <=> 3-Oxohexanoyl-[acp] + NADPH + H+ (R04953, EC 1.1.1.100). Catalysed by 3-oxoacyl-[acyl-carrier protein] reductase: GM21_1156, GM21_2821.
Step 7: (3R)-3-Hydroxyhexanoyl-[acyl-carrier protein] <=> trans-Hex-2-enoyl-[acp]. (3R)-3-Hydroxyhexanoyl-[acyl-carrier protein] <=> trans-Hex-2-enoyl-[acp] + H2O (R04954, EC 4.2.1.59). Catalysed by 3-hydroxyacyl-[acyl-carrier-protein] dehydratase: GM21_3418.
Step 8: trans-Hex-2-enoyl-[acp] <=> Hexanoyl-[acp]. Hexanoyl-[acp] + NAD+ <=> trans-Hex-2-enoyl-[acp] + NADH + H+ (R04955, EC 1.3.1.9). Catalysed by enoyl-[acyl-carrier protein] reductase I: GM21_1396. Alternatively: Hexanoyl-[acp] + NADP+ <=> trans-Hex-2-enoyl-[acp] + NADPH + H+ (R04956, EC 1.3.1.10). Catalysed by enoyl-[acyl-carrier protein] reductase I: GM21_1396.
Step 9: Hexanoyl-[acp] + Malonyl-[acyl-carrier protein] <=> 3-Oxooctanoyl-[acp]. Hexanoyl-[acp] + Malonyl-[acyl-carrier protein] <=> 3-Oxooctanoyl-[acp] + CO2 + Acyl-carrier protein (R04957, EC 2.3.1.179). Catalysed by 3-oxoacyl-[acyl-carrier-protein] synthase II: GM21_1158.
Step 10: 3-Oxooctanoyl-[acp] <=> (3R)-3-Hydroxyoctanoyl-[acyl-carrier protein]. (3R)-3-Hydroxyoctanoyl-[acyl-carrier protein] + NADP+ <=> 3-Oxooctanoyl-[acp] + NADPH + H+ (R04536, EC 1.1.1.100). Catalysed by 3-oxoacyl-[acyl-carrier protein] reductase: GM21_1156, GM21_2821.
Step 11: (3R)-3-Hydroxyoctanoyl-[acyl-carrier protein] <=> trans-Oct-2-enoyl-[acp]. (3R)-3-Hydroxyoctanoyl-[acyl-carrier protein] <=> trans-Oct-2-enoyl-[acp] + H2O (R04537, EC 4.2.1.59). Catalysed by 3-hydroxyacyl-[acyl-carrier-protein] dehydratase: GM21_3418.
Step 12: trans-Oct-2-enoyl-[acp] <=> Octanoyl-[acp]. Octanoyl-[acp] + NAD+ <=> trans-Oct-2-enoyl-[acp] + NADH + H+ (R04958, EC 1.3.1.9). Catalysed by enoyl-[acyl-carrier protein] reductase I: GM21_1396. Alternatively: Octanoyl-[acp] + NADP+ <=> trans-Oct-2-enoyl-[acp] + NADPH + H+ (R04959, EC 1.3.1.10). Catalysed by enoyl-[acyl-carrier protein] reductase I: GM21_1396.
Step 13: Octanoyl-[acp] + Malonyl-[acyl-carrier protein] <=> 3-Oxodecanoyl-[acp]. Octanoyl-[acp] + Malonyl-[acyl-carrier protein] <=> 3-Oxodecanoyl-[acp] + CO2 + Acyl-carrier protein (R04960, EC 2.3.1.179). Catalysed by 3-oxoacyl-[acyl-carrier-protein] synthase II: GM21_1158.
Step 14: 3-Oxodecanoyl-[acp] <=> (3R)-3-Hydroxydecanoyl-[acyl-carrier protein]. (3R)-3-Hydroxydecanoyl-[acyl-carrier protein] + NADP+ <=> 3-Oxodecanoyl-[acp] + NADPH (R04534, EC 1.1.1.100). Catalysed by 3-oxoacyl-[acyl-carrier protein] reductase: GM21_1156, GM21_2821.
Step 15: (3R)-3-Hydroxydecanoyl-[acyl-carrier protein] <=> trans-Dec-2-enoyl-[acp]. (3R)-3-Hydroxydecanoyl-[acyl-carrier protein] <=> trans-Dec-2-enoyl-[acp] + H2O (R04535, EC 4.2.1.59). Catalysed by 3-hydroxyacyl-[acyl-carrier-protein] dehydratase: GM21_3418.
Step 16: trans-Dec-2-enoyl-[acp] <=> Decanoyl-[acp]. Decanoyl-[acp] + NAD+ <=> trans-Dec-2-enoyl-[acp] + NADH + H+ (R04961, EC 1.3.1.9). Catalysed by enoyl-[acyl-carrier protein] reductase I: GM21_1396. Alternatively: Decanoyl-[acp] + NADP+ <=> trans-Dec-2-enoyl-[acp] + NADPH + H+ (R04962, EC 1.3.1.10). Catalysed by enoyl-[acyl-carrier protein] reductase I: GM21_1396.
Step 17: Decanoyl-[acp] + Malonyl-[acyl-carrier protein] <=> 3-Oxododecanoyl-[acp]. Decanoyl-[acp] + Malonyl-[acyl-carrier protein] <=> 3-Oxododecanoyl-[acp] + CO2 + Acyl-carrier protein (R04963, EC 2.3.1.179). Catalysed by 3-oxoacyl-[acyl-carrier-protein] synthase II: GM21_1158.
Step 18: 3-Oxododecanoyl-[acp] <=> (3R)-3-Hydroxydodecanoyl-[acyl-carrier protein]. (3R)-3-Hydroxydodecanoyl-[acyl-carrier protein] + NADP+ <=> 3-Oxododecanoyl-[acp] + NADPH + H+ (R04964, EC 1.1.1.100). Catalysed by 3-oxoacyl-[acyl-carrier protein] reductase: GM21_1156, GM21_2821.
Step 19: (3R)-3-Hydroxydodecanoyl-[acyl-carrier protein] <=> trans-Dodec-2-enoyl-[acp]. (3R)-3-Hydroxydodecanoyl-[acyl-carrier protein] <=> trans-Dodec-2-enoyl-[acp] + H2O (R04965, EC 4.2.1.59). Catalysed by 3-hydroxyacyl-[acyl-carrier-protein] dehydratase: GM21_3418.
Step 20: trans-Dodec-2-enoyl-[acp] <=> Dodecanoyl-[acyl-carrier protein]. Dodecanoyl-[acyl-carrier protein] + NAD+ <=> trans-Dodec-2-enoyl-[acp] + NADH + H+ (R04724, EC 1.3.1.9). Catalysed by enoyl-[acyl-carrier protein] reductase I: GM21_1396. Alternatively: Dodecanoyl-[acyl-carrier protein] + NADP+ <=> trans-Dodec-2-enoyl-[acp] + NADPH + H+ (R04725, EC 1.3.1.10). Catalysed by enoyl-[acyl-carrier protein] reductase I: GM21_1396.
Step 21: Dodecanoyl-[acyl-carrier protein] + Malonyl-[acyl-carrier protein] <=> 3-Oxotetradecanoyl-[acp]. Dodecanoyl-[acyl-carrier protein] + Malonyl-[acyl-carrier protein] <=> 3-Oxotetradecanoyl-[acp] + CO2 + Acyl-carrier protein (R04726, EC 2.3.1.179). Catalysed by 3-oxoacyl-[acyl-carrier-protein] synthase II: GM21_1158.
Step 22: 3-Oxotetradecanoyl-[acp] <=> (3R)-3-Hydroxytetradecanoyl-[acyl-carrier protein]. (3R)-3-Hydroxytetradecanoyl-[acyl-carrier protein] + NADP+ <=> 3-Oxotetradecanoyl-[acp] + NADPH + H+ (R04566, EC 1.1.1.100). Catalysed by 3-oxoacyl-[acyl-carrier protein] reductase: GM21_1156, GM21_2821.
Step 23: (3R)-3-Hydroxytetradecanoyl-[acyl-carrier protein] <=> trans-Tetradec-2-enoyl-[acp]. (3R)-3-Hydroxytetradecanoyl-[acyl-carrier protein] <=> trans-Tetradec-2-enoyl-[acp] + H2O (R04568, EC 4.2.1.59). Catalysed by 3-hydroxyacyl-[acyl-carrier-protein] dehydratase: GM21_3418.
Step 24: trans-Tetradec-2-enoyl-[acp] <=> Tetradecanoyl-[acp]. Tetradecanoyl-[acp] + NAD+ <=> trans-Tetradec-2-enoyl-[acp] + NADH + H+ (R04966, EC 1.3.1.9). Catalysed by enoyl-[acyl-carrier protein] reductase I: GM21_1396. Alternatively: Tetradecanoyl-[acp] + NADP+ <=> trans-Tetradec-2-enoyl-[acp] + NADPH + H+ (R04967, EC 1.3.1.10). Catalysed by enoyl-[acyl-carrier protein] reductase I: GM21_1396.
Step 25: Tetradecanoyl-[acp] + Malonyl-[acyl-carrier protein] <=> 3-Oxohexadecanoyl-[acp]. Tetradecanoyl-[acp] + Malonyl-[acyl-carrier protein] <=> 3-Oxohexadecanoyl-[acp] + CO2 + Acyl-carrier protein (R04968, EC 2.3.1.179). Catalysed by 3-oxoacyl-[acyl-carrier-protein] synthase II: GM21_1158.
Step 26: 3-Oxohexadecanoyl-[acp] <=> (3R)-3-Hydroxypalmitoyl-[acyl-carrier protein]. (3R)-3-Hydroxypalmitoyl-[acyl-carrier protein] + NADP+ <=> 3-Oxohexadecanoyl-[acp] + NADPH + H+ (R04543, EC 1.1.1.100). Catalysed by 3-oxoacyl-[acyl-carrier protein] reductase: GM21_1156, GM21_2821.
Step 27: (3R)-3-Hydroxypalmitoyl-[acyl-carrier protein] <=> trans-Hexadec-2-enoyl-[acp]. (3R)-3-Hydroxypalmitoyl-[acyl-carrier protein] <=> trans-Hexadec-2-enoyl-[acp] + H2O (R04544, EC 4.2.1.59). Catalysed by 3-hydroxyacyl-[acyl-carrier-protein] dehydratase: GM21_3418.
Step 28: trans-Hexadec-2-enoyl-[acp] <=> Hexadecanoyl-[acp]. Hexadecanoyl-[acp] + NAD+ <=> trans-Hexadec-2-enoyl-[acp] + NADH + H+ (R04969, EC 1.3.1.9). Catalysed by enoyl-[acyl-carrier protein] reductase I: GM21_1396. Alternatively: Hexadecanoyl-[acp] + NADP+ <=> trans-Hexadec-2-enoyl-[acp] + NADPH + H+ (R04970, EC 1.3.1.10). Catalysed by enoyl-[acyl-carrier protein] reductase I: GM21_1396.

Reaction sequence 2
Step 1: Acetyl-CoA + Oxaloacetate <=> Citrate. Citrate + CoA <=> Acetyl-CoA + H2O + Oxaloacetate (R00351, EC 2.3.3.1). Catalysed by citrate synthase: GM21_2561, GM21_3990.
Step 2: Citrate <=> Isocitrate. Citrate <=> cis-Aconitate + H2O (R01325, EC 4.2.1.3). Catalysed by aconitate hydratase: GM21_1966, GM21_2050; aconitate hydratase 2 / 2-methylisocitrate dehydratase: GM21_2989. Then: Isocitrate <=> cis-Aconitate + H2O (R01900, EC 4.2.1.3). Catalysed by aconitate hydratase: GM21_1966, GM21_2050; aconitate hydratase 2 / 2-methylisocitrate dehydratase: GM21_2989. Alternatively: Citrate <=> Isocitrate (R01324, EC 4.2.1.3). Catalysed by aconitate hydratase: GM21_1966, GM21_2050; aconitate hydratase 2 / 2-methylisocitrate dehydratase: GM21_2989.
Step 3: Isocitrate <=> 2-Oxoglutarate. Isocitrate + NADP+ <=> Oxalosuccinate + NADPH + H+ (R01899, EC 1.1.1.42). Catalysed by isocitrate dehydrogenase: GM21_1324. Then: Oxalosuccinate <=> 2-Oxoglutarate + CO2 (R00268, EC 1.1.1.42). Catalysed by isocitrate dehydrogenase: GM21_1324. Alternatively: Isocitrate + NADP+ <=> 2-Oxoglutarate + CO2 + NADPH + H+ (R00267, EC 1.1.1.42). Catalysed by isocitrate dehydrogenase: GM21_1324.
Step 4: 2-Oxoglutarate + Enzyme N6-(lipoyl)lysine => [Dihydrolipoyllysine-residue succinyltransferase] S-succinyldihydrolipoyllysine. 2-Oxoglutarate + Thiamin diphosphate <=> 3-Carboxy-1-hydroxypropyl-ThPP + CO2 (R00621, EC 1.2.4.2). Catalysed by 2-oxoglutarate dehydrogenase E1 component: GM21_0716. Then: 3-Carboxy-1-hydroxypropyl-ThPP + Enzyme N6-(lipoyl)lysine <=> [Dihydrolipoyllysine-residue succinyltransferase] S-succinyldihydrolipoyllysine + Thiamin diphosphate (R03316, EC 1.2.4.2). Catalysed by 2-oxoglutarate dehydrogenase E1 component: GM21_0716. Alternatively: 2-Oxoglutarate + Enzyme N6-(lipoyl)lysine <=> [Dihydrolipoyllysine-residue succinyltransferase] S-succinyldihydrolipoyllysine + CO2 (R01700, EC 1.2.4.2). Catalysed by 2-oxoglutarate dehydrogenase E1 component: GM21_0716.
Step 5: [Dihydrolipoyllysine-residue succinyltransferase] S-succinyldihydrolipoyllysine => Succinyl-CoA + Enzyme N6-(dihydrolipoyl)lysine. Succinyl-CoA + Enzyme N6-(dihydrolipoyl)lysine <=> CoA + [Dihydrolipoyllysine-residue succinyltransferase] S-succinyldihydrolipoyllysine (R02570, EC 2.3.1.61). Catalysed by 2-oxoglutarate dehydrogenase E2 component (dihydrolipoamide succinyltransferase): GM21_0717.
Step 6: Enzyme N6-(dihydrolipoyl)lysine <=> Enzyme N6-(lipoyl)lysine. Enzyme N6-(dihydrolipoyl)lysine + NAD+ <=> Enzyme N6-(lipoyl)lysine + NADH + H+ (R07618, EC 1.8.1.4). Catalysed by dihydrolipoyl dehydrogenase: GM21_0718, GM21_3566.
- Alternative to steps 4-5: 2-Oxoglutarate <=> Succinyl-CoA. 2 Reduced ferredoxin + Succinyl-CoA + CO2 + 2 H+ <=> 2 Oxidized ferredoxin + 2-Oxoglutarate + CoA (R01197, EC 1.2.7.11, 1.2.7.3). Catalysed by 2-oxoglutarate/2-oxoacid ferredoxin oxidoreductase subunit alpha: GM21_1175, GM21_1327; 2-oxoglutarate/2-oxoacid ferredoxin oxidoreductase subunit beta: GM21_1176, GM21_1328; 2-oxoglutarate ferredoxin oxidoreductase subunit delta: GM21_1174, GM21_1326; 2-oxoglutarate ferredoxin oxidoreductase subunit gamma: GM21_1177, GM21_1329.
Step 7: Succinyl-CoA <=> Succinate. ATP + Succinate + CoA <=> ADP + Orthophosphate + Succinyl-CoA (R00405, EC 6.2.1.5). Catalysed by succinyl-CoA synthetase alpha subunit: GM21_0244, GM21_1041, GM21_2788; succinyl-CoA synthetase beta subunit: GM21_0245, GM21_1040, GM21_2789.
Step 8: Succinate <=> Fumarate. Quinone + Succinate <=> Hydroquinone + Fumarate (R02164, EC 1.3.5.1). Catalysed by succinate dehydrogenase flavoprotein subunit: GM21_0913; succinate dehydrogenase iron-sulfur subunit: GM21_0914; succinate dehydrogenase cytochrome b subunit: GM21_0912.
Step 9: Fumarate <=> (S)-Malate. (S)-Malate <=> Fumarate + H2O (R01082, EC 4.2.1.2). Catalysed by fumarate hydratase, class I: GM21_3371.
Step 10: (S)-Malate <=> Oxaloacetate. (S)-Malate + NAD+ <=> Oxaloacetate + NADH + H+ (R00342, EC 1.1.1.37). Catalysed by malate dehydrogenase: GM21_1325.

Reaction sequence 3
Step 1: Pyruvate <=> (S)-2-Acetolactate. (S)-2-Acetolactate + CO2 <=> 2 Pyruvate (R00226, EC 2.2.1.6). Catalysed by acetolactate synthase I/II/III large subunit: GM21_1495; acetolactate synthase I/III small subunit: GM21_1496.
Step 2: (S)-2-Acetolactate <=> 3-Hydroxy-3-methyl-2-oxobutanoic acid (R05071, EC 1.1.1.86). Catalysed by ketol-acid reductoisomerase: GM21_1483.
Step 3: 3-Hydroxy-3-methyl-2-oxobutanoic acid => (R)-2,3-Dihydroxy-3-methylbutanoate. (R)-2,3-Dihydroxy-3-methylbutanoate + NADP+ <=> 3-Hydroxy-3-methyl-2-oxobutanoic acid + NADPH + H+ (R04440, EC 1.1.1.86). Catalysed by ketol-acid reductoisomerase: GM21_1483.
- Alternative to steps 2-3: (S)-2-Acetolactate => (R)-2,3-Dihydroxy-3-methylbutanoate. (R)-2,3-Dihydroxy-3-methylbutanoate + NADP+ <=> (S)-2-Acetolactate + NADPH + H+ (R04439, EC 1.1.1.86). Catalysed by ketol-acid reductoisomerase: GM21_1483.
Step 4: (R)-2,3-Dihydroxy-3-methylbutanoate <=> 3-Methyl-2-oxobutanoic acid. (R)-2,3-Dihydroxy-3-methylbutanoate <=> 3-Methyl-2-oxobutanoic acid + H2O (R04441, EC 4.2.1.9). Catalysed by dihydroxy-acid dehydratase: GM21_1494.
Step 5: 3-Methyl-2-oxobutanoic acid <=> L-Valine. L-Valine + 2-Oxoglutarate <=> 3-Methyl-2-oxobutanoic acid + L-Glutamate (R01214, EC 2.6.1.42). Catalysed by branched-chain amino acid aminotransferase: GM21_0585.
Step 6: New starting compound: 2-Oxobutanoate <=> (S)-2-Aceto-2-hydroxybutanoate. Pyruvate + 2-Oxobutanoate <=> (S)-2-Aceto-2-hydroxybutanoate + CO2 (R08648, EC 2.2.1.6). Catalysed by acetolactate synthase I/II/III large subunit: GM21_1495; acetolactate synthase I/III small subunit: GM21_1496.
Step 7: (S)-2-Aceto-2-hydroxybutanoate <=> (R)-3-Hydroxy-3-methyl-2-oxopentanoate (R05069, EC 1.1.1.86). Catalysed by ketol-acid reductoisomerase: GM21_1483.
Step 8: (R)-3-Hydroxy-3-methyl-2-oxopentanoate => (R)-2,3-Dihydroxy-3-methylpentanoate. (R)-2,3-Dihydroxy-3-methylpentanoate + NADP+ <=> (R)-3-Hydroxy-3-methyl-2-oxopentanoate + NADPH + H+ (R05068, EC 1.1.1.86). Catalysed by ketol-acid reductoisomerase: GM21_1483.
Step 9: (R)-2,3-Dihydroxy-3-methylpentanoate <=> (S)-3-Methyl-2-oxopentanoic acid. (R)-2,3-Dihydroxy-3-methylpentanoate <=> (S)-3-Methyl-2-oxopentanoic acid + H2O (R05070, EC 4.2.1.9). Catalysed by dihydroxy-acid dehydratase: GM21_1494.
Step 10: (S)-3-Methyl-2-oxopentanoic acid <=> L-Isoleucine. L-Isoleucine + 2-Oxoglutarate <=> (S)-3-Methyl-2-oxopentanoic acid + L-Glutamate (R02199, EC 2.6.1.42). Catalysed by branched-chain amino acid aminotransferase: GM21_0585.

Reaction sequence 4
Step 1: Oxaloacetate <=> Phosphoenolpyruvate. GTP + Oxaloacetate <=> GDP + Phosphoenolpyruvate + CO2 (R00431, EC 4.1.1.32). Catalysed by phosphoenolpyruvate carboxykinase (GTP): GM21_0749. Alternatively: ITP + Oxaloacetate <=> IDP + Phosphoenolpyruvate + CO2 (R00726, EC 4.1.1.32). Catalysed by phosphoenolpyruvate carboxykinase (GTP): GM21_0749. Alternatively: ATP + Oxaloacetate <=> ADP + Phosphoenolpyruvate + CO2 (R00341, EC 4.1.1.49). Catalysed by phosphoenolpyruvate carboxykinase (ATP): GM21_0748.
Step 2: Phosphoenolpyruvate <=> 2-Phospho-D-glycerate. 2-Phospho-D-glycerate <=> Phosphoenolpyruvate + H2O (R00658, EC 4.2.1.11). Catalysed by enolase 1/2/3: GM21_3264.
Step 3: 2-Phospho-D-glycerate <=> 3-Phospho-D-glycerate (R01518, EC 5.4.2.11, 5.4.2.12). Catalysed by 2,3-bisphosphoglycerate-dependent phosphoglycerate mutase: GM21_3570; 2,3-bisphosphoglycerate-independent phosphoglycerate mutase: GM21_3858; 2,3-bisphosphoglycerate-independent phosphoglycerate mutase: GM21_2331.
Step 4: 3-Phospho-D-glycerate <=> 3-Phospho-D-glyceroyl phosphate. ATP + 3-Phospho-D-glycerate <=> ADP + 3-Phospho-D-glyceroyl phosphate (R01512, EC 2.7.2.3). Catalysed by phosphoglycerate kinase: GM21_1883.
Step 5: 3-Phospho-D-glyceroyl phosphate <=> D-Glyceraldehyde 3-phosphate. D-Glyceraldehyde 3-phosphate + Orthophosphate + NAD+ <=> 3-Phospho-D-glyceroyl phosphate + NADH + H+ (R01061, EC 1.2.1.12). Catalysed by glyceraldehyde 3-phosphate dehydrogenase (phosphorylating): GM21_1884, GM21_3873.
Step 6: D-Glyceraldehyde 3-phosphate <=> Glycerone phosphate (R01015, EC 5.3.1.1). Catalysed by triosephosphate isomerase (TIM): GM21_1882.
Step 7: Glycerone phosphate + D-Glyceraldehyde 3-phosphate <=> D-Fructose 1,6-bisphosphate. D-Fructose 1,6-bisphosphate <=> Glycerone phosphate + D-Glyceraldehyde 3-phosphate (R01068, EC 4.1.2.13). Catalysed by fructose-bisphosphate aldolase, class II: GM21_3253.
Step 8: D-Fructose 1,6-bisphosphate <=> D-Fructose 6-phosphate. D-Fructose 1,6-bisphosphate + H2O <=> D-Fructose 6-phosphate + Orthophosphate (R00762, EC 3.1.3.11). Catalysed by fructose-1,6-bisphosphatase I: GM21_1808.

Reaction sequence 5
Step 1: alpha-D-Glucose <=> alpha-D-Glucose 6-phosphate. ATP + alpha-D-Glucose <=> ADP + alpha-D-Glucose 6-phosphate (R01786, EC 2.7.1.2). Catalysed by glucokinase: GM21_2219; glucokinase: GM21_2957.
Step 2: alpha-D-Glucose 6-phosphate <=> D-Fructose 6-phosphate (R13199, EC 5.3.1.9). Catalysed by glucose-6-phosphate isomerase: GM21_3479.
Step 3: D-Fructose 6-phosphate <=> D-Fructose 1,6-bisphosphate. ATP + D-Fructose 6-phosphate <=> ADP + D-Fructose 1,6-bisphosphate (R00756, EC 2.7.1.11). Catalysed by 6-phosphofructokinase 1: GM21_1769; 6-phosphofructokinase 2: GM21_1031; ATP-dependent phosphofructokinase / diphosphate-dependent phosphofructokinase: GM21_1236, GM21_1392.
Step 4: D-Fructose 1,6-bisphosphate <=> Glycerone phosphate + D-Glyceraldehyde 3-phosphate. Reaction R01068 (GM21_3253), as in step 7 of reaction sequence 4.
Step 5: Glycerone phosphate <=> D-Glyceraldehyde 3-phosphate. Reaction R01015 (GM21_1882), as in step 6 of reaction sequence 4.
Step 6: D-Glyceraldehyde 3-phosphate <=> 3-Phospho-D-glyceroyl phosphate. Reaction R01061 (GM21_1884, GM21_3873), as in step 5 of reaction sequence 4.
Step 7: 3-Phospho-D-glyceroyl phosphate <=> 3-Phospho-D-glycerate. Reaction R01512 (GM21_1883), as in step 4 of reaction sequence 4.
Step 8: 3-Phospho-D-glycerate <=> 2-Phospho-D-glycerate. Reaction R01518 (GM21_3570, GM21_3858, GM21_2331), as in step 3 of reaction sequence 4.
Step 9: 2-Phospho-D-glycerate <=> Phosphoenolpyruvate. Reaction R00658 (GM21_3264), as in step 2 of reaction sequence 4.
Step 10: Phosphoenolpyruvate <=> Pyruvate. ATP + Pyruvate <=> ADP + Phosphoenolpyruvate (R00200, EC 2.7.1.40). Catalysed by pyruvate kinase: GM21_3093.

Reaction sequence 6
Step 1: Cob(II)yrinate a,c diamide <=> Adenosyl cobyrinate a,c diamide. 2 ATP + 2 Cob(II)yrinate a,c diamide + [Reduced NADPH---hemoprotein reductase] <=> 2 Triphosphate + 2 Adenosyl cobyrinate a,c diamide + [Oxidized NADPH---hemoprotein reductase] (R12184, EC 2.5.1.17). Catalysed by cob(I)alamin adenosyltransferase: GM21_1385, GM21_1547.
Step 2: Adenosyl cobyrinate a,c diamide <=> Adenosyl cobyrinate hexaamide. Adenosyl cobyrinate a,c diamide + 4 L-Glutamine + 4 ATP + 4 H2O <=> Adenosyl cobyrinate hexaamide + 4 L-Glutamate + 4 Orthophosphate + 4 ADP (R05225, EC 6.3.5.10). Catalysed by adenosylcobyric acid synthase: GM21_3605.
Step 3: Adenosyl cobyrinate hexaamide <=> Adenosyl cobinamide. ATP + Adenosyl cobyrinate hexaamide + (R)-1-Aminopropan-2-ol <=> ADP + Orthophosphate + Adenosyl cobinamide (R07302, EC 6.3.1.10). Catalysed by adenosylcobinamide-phosphate synthase: GM21_3604.
Step 4: Adenosyl cobinamide <=> Adenosyl cobinamide phosphate. Adenosyl cobinamide + ATP <=> Adenosyl cobinamide phosphate + ADP (R05221, EC 2.7.1.156). Catalysed by adenosylcobinamide kinase / adenosylcobinamide-phosphate guanylyltransferase: GM21_3898. Alternatively: Adenosyl cobinamide + GTP <=> Adenosyl cobinamide phosphate + GDP (R06558, EC 2.7.1.156). Catalysed by adenosylcobinamide kinase / adenosylcobinamide-phosphate guanylyltransferase: GM21_3898.
- Alternative to steps 3-4: Adenosyl cobyrinate hexaamide <=> Adenosyl cobinamide phosphate. Adenosyl cobyrinate hexaamide + D-1-Aminopropan-2-ol O-phosphate + ATP <=> Adenosyl cobinamide phosphate + ADP + Orthophosphate (R06529, EC 6.3.1.10). Catalysed by adenosylcobinamide-phosphate synthase: GM21_3604.
Step 5: Adenosyl cobinamide phosphate <=> Adenosine-GDP-cobinamide. Adenosyl cobinamide phosphate + GTP <=> Adenosine-GDP-cobinamide + Diphosphate (R05222, EC 2.7.7.62). Catalysed by adenosylcobinamide kinase / adenosylcobinamide-phosphate guanylyltransferase: GM21_3898.
Step 6: New starting compound: Dimethylbenzimidazole <=> N1-(5-Phospho-alpha-D-ribosyl)-5,6-dimethylbenzimidazole. Nicotinate D-ribonucleotide + Dimethylbenzimidazole <=> Nicotinate + N1-(5-Phospho-alpha-D-ribosyl)-5,6-dimethylbenzimidazole + H+ (R04148, EC 2.4.2.21). Catalysed by nicotinate-nucleotide--dimethylbenzimidazole phosphoribosyltransferase: GM21_3897.
Step 7: N1-(5-Phospho-alpha-D-ribosyl)-5,6-dimethylbenzimidazole <=> alpha-Ribazole. N1-(5-Phospho-alpha-D-ribosyl)-5,6-dimethylbenzimidazole + H2O <=> alpha-Ribazole + Orthophosphate (R04594, EC 3.1.3.73). Catalysed by alpha-ribazole phosphatase: GM21_3895.
Step 8: Adenosine-GDP-cobinamide + alpha-Ribazole <=> Cobamide coenzyme. Cobamide coenzyme + GMP <=> Adenosine-GDP-cobinamide + alpha-Ribazole (R05223, EC 2.7.8.26). Catalysed by adenosylcobinamide-GDP ribazoletransferase: GM21_3896.

Reaction sequence 7
Step 1: Malonyl-[acyl-carrier protein] <=> Malonyl-[acp] methyl ester. S-Adenosyl-L-methionine + Malonyl-[acyl-carrier protein] <=> S-Adenosyl-L-homocysteine + Malonyl-[acp] methyl ester (R09543, EC 2.1.1.197). Catalysed by malonyl-CoA O-methyltransferase: GM21_3428.
Step 2: Malonyl-[acp] methyl ester <=> 3-Ketoglutaryl-[acp] methyl ester. Malonyl-[acp] methyl ester + Malonyl-[acyl-carrier protein] <=> 3-Ketoglutaryl-[acp] methyl ester + CO2 + Acyl-carrier protein (R10115, EC 2.3.1.179). Catalysed by 3-oxoacyl-[acyl-carrier-protein] synthase II: GM21_1158.
Step 3: 3-Ketoglutaryl-[acp] methyl ester <=> 3-Hydroxyglutaryl-[acp] methyl ester. 3-Ketoglutaryl-[acp] methyl ester + NADPH + H+ <=> 3-Hydroxyglutaryl-[acp] methyl ester + NADP+ (R10116, EC 1.1.1.100). Catalysed by 3-oxoacyl-[acyl-carrier protein] reductase: GM21_1156, GM21_2821.
Step 4: 3-Hydroxyglutaryl-[acp] methyl ester <=> Enoylglutaryl-[acp] methyl ester. 3-Hydroxyglutaryl-[acp] methyl ester <=> Enoylglutaryl-[acp] methyl ester + H2O (R10117, EC 4.2.1.59). Catalysed by 3-hydroxyacyl-[acyl-carrier-protein] dehydratase: GM21_3418.
Step 5: Enoylglutaryl-[acp] methyl ester <=> Glutaryl-[acp] methyl ester. Enoylglutaryl-[acp] methyl ester + NADPH + H+ <=> Glutaryl-[acp] methyl ester + NADP+ (R10118, EC 1.3.1.10). Catalysed by enoyl-[acyl-carrier protein] reductase I: GM21_1396.
Step 6: Glutaryl-[acp] methyl ester <=> 3-Ketopimeloyl-[acp] methyl ester. Glutaryl-[acp] methyl ester + Malonyl-[acyl-carrier protein] <=> 3-Ketopimeloyl-[acp] methyl ester + CO2 + Acyl-carrier protein (R10119, EC 2.3.1.179). Catalysed by 3-oxoacyl-[acyl-carrier-protein] synthase II: GM21_1158.
Step 7: 3-Ketopimeloyl-[acp] methyl ester <=> 3-Hydroxypimeloyl-[acp] methyl ester. 3-Ketopimeloyl-[acp] methyl ester + NADPH + H+ <=> 3-Hydroxypimeloyl-[acp] methyl ester + NADP+ (R10120, EC 1.1.1.100). Catalysed by 3-oxoacyl-[acyl-carrier protein] reductase: GM21_1156, GM21_2821.
Step 8: 3-Hydroxypimeloyl-[acp] methyl ester <=> Enoylpimeloyl-[acp] methyl ester. 3-Hydroxypimeloyl-[acp] methyl ester <=> Enoylpimeloyl-[acp] methyl ester + H2O (R10121, EC 4.2.1.59). Catalysed by 3-hydroxyacyl-[acyl-carrier-protein] dehydratase: GM21_3418.
Step 9: Enoylpimeloyl-[acp] methyl ester <=> Pimeloyl-[acyl-carrier protein] methyl ester. Enoylpimeloyl-[acp] methyl ester + NADPH + H+ <=> Pimeloyl-[acyl-carrier protein] methyl ester + NADP+ (R10122, EC 1.3.1.10). Catalysed by enoyl-[acyl-carrier protein] reductase I: GM21_1396.
Step 10: Pimeloyl-[acyl-carrier protein] methyl ester <=> Pimeloyl-[acyl-carrier protein]. Pimeloyl-[acyl-carrier protein] methyl ester + H2O <=> Pimeloyl-[acyl-carrier protein] + Methanol (R09725, EC 3.1.1.85). Catalysed by pimeloyl-[acyl-carrier protein] methyl ester esterase: GM21_3429.

Reaction sequence 8
Step 1: L-Aspartate <=> 4-Phospho-L-aspartate. ATP + L-Aspartate <=> ADP + 4-Phospho-L-aspartate (R00480, EC 2.7.2.4). Catalysed by aspartate kinase: GM21_3019.
Step 2: 4-Phospho-L-aspartate <=> L-Aspartate 4-semialdehyde. L-Aspartate 4-semialdehyde + Orthophosphate + NADP+ <=> 4-Phospho-L-aspartate + NADPH + H+ (R02291, EC 1.2.1.11). Catalysed by aspartate-semialdehyde dehydrogenase: GM21_3351, GM21_3352.
Step 3: L-Aspartate 4-semialdehyde <=> (2S,4S)-4-Hydroxy-2,3,4,5-tetrahydrodipicolinate. L-Aspartate 4-semialdehyde + Pyruvate <=> (2S,4S)-4-Hydroxy-2,3,4,5-tetrahydrodipicolinate + H2O (R10147, EC 4.3.3.7). Catalysed by 4-hydroxy-tetrahydrodipicolinate synthase: GM21_4144.
Step 4: (2S,4S)-4-Hydroxy-2,3,4,5-tetrahydrodipicolinate <=> 2,3,4,5-Tetrahydrodipicolinate. 2,3,4,5-Tetrahydrodipicolinate + NAD+ + H2O <=> (2S,4S)-4-Hydroxy-2,3,4,5-tetrahydrodipicolinate + NADH + H+ (R04198, EC 1.17.1.8). Catalysed by 4-hydroxy-tetrahydrodipicolinate reductase: GM21_3130, GM21_4143. Alternatively: 2,3,4,5-Tetrahydrodipicolinate + NADP+ + H2O <=> (2S,4S)-4-Hydroxy-2,3,4,5-tetrahydrodipicolinate + NADPH + H+ (R04199, EC 1.17.1.8). Catalysed by 4-hydroxy-tetrahydrodipicolinate reductase: GM21_3130, GM21_4143.
Step 5: 2,3,4,5-Tetrahydrodipicolinate <=> LL-2,6-Diaminoheptanedioate. LL-2,6-Diaminoheptanedioate + 2-Oxoglutarate <=> 2,3,4,5-Tetrahydrodipicolinate + L-Glutamate + H2O (R07613, EC 2.6.1.83). Catalysed by LL-diaminopimelate aminotransferase: GM21_4142.
Step 6: LL-2,6-Diaminoheptanedioate <=> meso-2,6-Diaminoheptanedioate (R02735, EC 5.1.1.7). Catalysed by diaminopimelate epimerase: GM21_0339.
Step 7: meso-2,6-Diaminoheptanedioate <=> L-Lysine. meso-2,6-Diaminoheptanedioate <=> L-Lysine + CO2 (R00451, EC 4.1.1.20). Catalysed by diaminopimelate decarboxylase: GM21_1355, GM21_4145.

Reaction sequence 9 (genes listed for only part of it)
Step 1: L-Aspartate <=> 4-Phospho-L-aspartate. Reaction R00480 (GM21_3019), as in step 1 of reaction sequence 8.
Step 2: 4-Phospho-L-aspartate <=> L-Aspartate 4-semialdehyde. Reaction R02291 (GM21_3351, GM21_3352), as in step 2 of reaction sequence 8.
Step 3: L-Aspartate 4-semialdehyde <=> L-Homoserine. L-Homoserine + NAD+ <=> L-Aspartate 4-semialdehyde + NADH + H+ (R01773, EC 1.1.1.3). Catalysed by homoserine dehydrogenase: GM21_1231. Alternatively: L-Homoserine + NADP+ <=> L-Aspartate 4-semialdehyde + NADPH + H+ (R01775, EC 1.1.1.3). Catalysed by homoserine dehydrogenase: GM21_1231.
Step 4: L-Homoserine <=> O-Succinyl-L-homoserine. Succinyl-CoA + L-Homoserine <=> CoA + O-Succinyl-L-homoserine (R01777, EC 2.3.1.46). Catalysed by homoserine O-acetyltransferase/O-succinyltransferase: GM21_0329.
Step 5: O-Succinyl-L-homoserine <=> L-Cystathionine. O-Succinyl-L-homoserine + L-Cysteine <=> L-Cystathionine + Succinate (R03260, EC 2.5.1.48). Catalysed by cystathionine gamma-synthase: GM21_2009.
Step 6: From the product of step 3: L-Homoserine <=> O-Phospho-L-homoserine. Reaction R01771. No gene is listed for this step.
Step 7: O-Phospho-L-homoserine <=> L-Cystathionine. Reaction R13363. No gene is listed for this step.
Step 8: L-Cystathionine <=> L-Homocysteine. L-Cystathionine + H2O <=> L-Homocysteine + Ammonia + Pyruvate (R01286, EC 4.4.1.13). Catalysed by cysteine-S-conjugate beta-lyase: GM21_2008; cysteine-S-conjugate beta-lyase: GM21_0054.
Step 9: L-Homocysteine <=> L-Methionine. 5-Methyltetrahydrofolate + L-Homocysteine <=> Tetrahydrofolate + L-Methionine (R00946, EC 2.1.1.13). Catalysed by 5-methyltetrahydrofolate--homocysteine methyltransferase: GM21_0262; methionine synthase / methylenetetrahydrofolate reductase (NADH): GM21_0627.

Reaction sequence 10
Step 1: L-Glutamyl-tRNA(Glu) <=> (S)-4-Amino-5-oxopentanoate. L-Glutamyl-tRNA(Glu) + NADPH + H+ <=> (S)-4-Amino-5-oxopentanoate + tRNA(Glu) + NADP+ (R04109, EC 1.2.1.70). Catalysed by glutamyl-tRNA reductase: GM21_0407.
Step 2: (S)-4-Amino-5-oxopentanoate <=> 5-Aminolevulinate. 5-Aminolevulinate <=> (S)-4-Amino-5-oxopentanoate (R02272, EC 5.4.3.8). Catalysed by glutamate-1-semialdehyde 2,1-aminomutase: GM21_4011.
Step 3: 5-Aminolevulinate <=> Porphobilinogen. 2 5-Aminolevulinate <=> Porphobilinogen + 2 H2O (R00036, EC 4.2.1.24). Catalysed by porphobilinogen synthase: GM21_0410.

This pathway is Metabolic pathways - Geobacter sp. M21.
KEGG pathway gem01100
Class: Pathway map
